cerevisiaeMod2 (notblank/Sacaromises-B-and-C): Transport, Nuclear
Organism: Saccharomyces cerevisiae S288C
28 reactions.
The model file names no subsystems; reactions are grouped by the subsystem or pathway that their identifiers have in BiGG, VMH, KEGG or MetaCyc, so a group may be only a fragment of its pathway.

1. Acetyl CoA transport  nuclear (ACCOAtn)
   Acetyl-CoA [cytosol] ⇌ Acetyl-CoA [nucleus]

2. 2 oxoglutarate nuclear transport via proton symport (AKGt2n)
   2-Oxoglutarate [cytosol] + H+ [cytosol] ⇌ 2-Oxoglutarate [nucleus] + H+ [nucleus]

3. AMP transport via diffusion  cytosol to nucleus (AMPtn)
   AMP [nucleus] ⇌ AMP [cytosol]

4. N carbomoyl L aspartate transport  diffusion (CBASPtn)
   N-Carbamoyl-L-aspartate [nucleus] ⇌ N-Carbamoyl-L-aspartate [cytosol]

5. Carbamoyl phosphate nuclear transport via diffusion (CBPtn)
   Carbamoyl phosphate [cytosol] ⇌ Carbamoyl phosphate [nucleus]

6. CDP nuclear transport (CDPtn)
   CDP [cytosol] ⇌ CDP [nucleus]

7. CO2 nuclear transport via diffusion (CO2tn)
   CO2 [nucleus] ⇌ CO2 [cytosol]

8. Coenzyme A transport  nuclear (COAtn)
   Coenzyme A [cytosol] ⇌ Coenzyme A [nucleus]

9. DADP nuclear transport (DADPtn)
   DADP [cytosol] ⇌ DADP [nucleus]

10. DCDP nuclear transport (DCDPtn)
   DCDP [cytosol] ⇌ DCDP [nucleus]

11. DGDP nuclear transport (DGDPtn)
   DGDP [cytosol] ⇌ DGDP [nucleus]

12. DUMP nuclear transport (DUMPtn)
   DUMP [cytosol] ⇌ DUMP [nucleus]

13. GDP nuclear transport (GDPtn)
   GDP [cytosol] ⇌ GDP [nucleus]

14. Glutamine nuclear transport via proton symport (GLNt2n)
   L-Glutamine [cytosol] + H+ [cytosol] ⇌ L-Glutamine [nucleus] + H+ [nucleus]

15. Glutamate nuclear transport via proton symport (GLUt2n)
   L-Glutamate [cytosol] + H+ [cytosol] ⇌ L-Glutamate [nucleus] + H+ [nucleus]

16. Hydrogen peroxide nuclear transport (H2O2tn)
   Hydrogen peroxide [cytosol] ⇌ Hydrogen peroxide [nucleus]

17. H2O transport  nuclear (H2Otn)
   H2O [nucleus] ⇌ H2O [cytosol]

18. Bicarbonate nuclear transport via diffusion (HCO3tn)
   Bicarbonate [cytosol] ⇌ Bicarbonate [nucleus]

19. 1D myo Inositol 1 4 5 trisphosphate nuclear transport via diffusion (MI145Ptn)
   1D myo Inositol 1 4 5 trisphosphate [cytosol] ⇌ 1D myo Inositol 1 4 5 trisphosphate [nucleus]

20. Inositol hexakisphosphate nuclear transport  diffusion (MINOHPtn)
   Myo-Inositol hexakisphosphate [cytosol] ⇌ Myo-Inositol hexakisphosphate [nucleus]

21. NAD transport  nuclear through pores (NADtn)
   Nicotinamide adenine dinucleotide [nucleus] ⇌ Nicotinamide adenine dinucleotide [cytosol]

22. Ammonia nuclear transport (NH4tn)
   Ammonium [cytosol] ⇌ Ammonium [nucleus]

23. Phosphate nuclear transport via proton symport (PIt2n)
   H+ [cytosol] + Phosphate [cytosol] ⇌ H+ [nucleus] + Phosphate [nucleus]

24. Phosphatidyl 1D myo insoitol nuclear transport  yeast specific (PTD1INOtn_SC)
   Phosphatidyl 1D myo inositol yeast specific [cytosol] ⇌ Phosphatidyl 1D myo inositol yeast specific [nucleus]

25. Phosphatidyl 1D myo 4 inositol nuclear transport  yeast specific (PTD4INOtn_SC)
   Phosphatidyl 1D myo 4 inositol yeast specific [cytosol] ⇌ Phosphatidyl 1D myo 4 inositol yeast specific [nucleus]

26. UMP nuclear transport (UMPtn)
   UMP [cytosol] ⇌ UMP [nucleus]

27. Aspartate nuclear transport via proton symport (ASPt2n)
   L-Aspartate [cytosol] + H+ [cytosol] ⇌ L-Aspartate [nucleus] + H+ [nucleus]

28. L aspartate nuclear transport via diffusion (ASPt5n)
   L-Aspartate [nucleus] ⇌ L-Aspartate [cytosol]